beta-Alanine metabolism in Bifidobacterium thermophilum RBL67
Subsystem of AGORA 1.03 Bifidobacterium thermophilum RBL67, a genome-scale metabolic model of Bifidobacterium thermophilum RBL67. It holds 3 reactions and 2 genes.

1. Aminobutyraldehyde Dehydrogenase, EC 1.2.1.-, 1.2.1.19, 1.2.1.3
   4-Aminobutanal + H2O + NAD+ => 4-Aminobutanoate + 2 H+ + NADH  (cytosol)
   Genes: g.31452.CDS.1293 or g.31452.CDS.803

2. 4-Aminobutyraldehyde:nad[c]+ oxidoreductase
   4-Aminobutanal + H2O + NADP+ <=> 4-Aminobutanoate + 2 H+ + NADPH  (cytosol)
   Genes: g.31452.CDS.1293

3. Beta-Aminopropion Aldehyde:NAD+ Oxidoreductase
   beta-Aminopropion aldehyde + H2O + NAD+ => beta-alanine + 2 H+ + NADH  (cytosol)
   Genes: g.31452.CDS.1293